Biosynthesis of nucleotide sugars - Brevibacterium spongiae
KEGG pathway bspo01250
Organism: Brevibacterium spongiae (Prokaryotes > Bacteria > Actinomycetota > Brevibacterium)
Genes are placed on KEGG's reference pathway by orthology. The organism may not use every step.
Class: Pathway map

## UDP-MurNAc biosynthesis, Fru-6P => UDP-MurNAc (module M00995, complete in this genome)
1) D-Fructose 6-phosphate => D-Glucosamine 6-phosphate. L-Glutamine + D-Fructose 6-phosphate <=> L-Glutamate + D-Glucosamine 6-phosphate (R00768, EC 2.6.1.16). Catalysed by glutamine---fructose-6-phosphate transaminase (isomerizing): glmS (L1F31_13605).
2) D-Glucosamine 6-phosphate => alpha-D-Glucosamine 1-phosphate. alpha-D-Glucosamine 1-phosphate <=> D-Glucosamine 6-phosphate (R02060, EC 5.4.2.10). Catalysed by phosphoglucosamine mutase: glmM (L1F31_13620).
3) alpha-D-Glucosamine 1-phosphate => N-Acetyl-alpha-D-glucosamine 1-phosphate. Acetyl-CoA + alpha-D-Glucosamine 1-phosphate <=> CoA + N-Acetyl-alpha-D-glucosamine 1-phosphate (R05332, EC 2.3.1.157). Catalysed by bifunctional UDP-N-acetylglucosamine pyrophosphorylase / glucosamine-1-phosphate N-acetyltransferase: glmU (L1F31_06375).
4) N-Acetyl-alpha-D-glucosamine 1-phosphate => UDP-N-acetyl-alpha-D-glucosamine. UTP + N-Acetyl-alpha-D-glucosamine 1-phosphate <=> Diphosphate + UDP-N-acetyl-alpha-D-glucosamine (R00416, EC 2.7.7.23). Catalysed by bifunctional UDP-N-acetylglucosamine pyrophosphorylase / glucosamine-1-phosphate N-acetyltransferase: glmU.
5) UDP-N-acetyl-alpha-D-glucosamine => UDP-N-acetyl-3-(1-carboxyvinyl)-D-glucosamine. Phosphoenolpyruvate + UDP-N-acetyl-alpha-D-glucosamine <=> UDP-N-acetyl-3-(1-carboxyvinyl)-D-glucosamine + Orthophosphate (R00660, EC 2.5.1.7). Catalysed by UDP-N-acetylglucosamine 1-carboxyvinyltransferase: murA (L1F31_08380), murA (L1F31_12335).
6) UDP-N-acetyl-3-(1-carboxyvinyl)-D-glucosamine => UDP-N-acetylmuramate. UDP-N-acetylmuramate + NAD+ <=> UDP-N-acetyl-3-(1-carboxyvinyl)-D-glucosamine + NADH + H+ (R03191, EC 1.3.1.98). Catalysed by UDP-N-acetylmuramate dehydrogenase: L1F31_05810. Alternatively: UDP-N-acetylmuramate + NADP+ <=> UDP-N-acetyl-3-(1-carboxyvinyl)-D-glucosamine + NADPH + H+ (R03192, EC 1.3.1.98). Catalysed by UDP-N-acetylmuramate dehydrogenase: L1F31_05810.

## UDP-Glc biosynthesis, Glc => UDP-Glc (module M00549, complete in this genome)
1) alpha-D-Glucose => alpha-D-Glucose 6-phosphate. ATP + alpha-D-Glucose <=> ADP + alpha-D-Glucose 6-phosphate (R01786, EC 2.7.1.2). Catalysed by glucokinase: L1F31_03365.
2) alpha-D-Glucose 6-phosphate => D-Glucose 1-phosphate. D-Glucose 1-phosphate <=> alpha-D-Glucose 6-phosphate (R00959, EC 5.4.2.2). Catalysed by phosphoglucomutase: pgm (L1F31_02800).
3) D-Glucose 1-phosphate => UDP-glucose. UTP + D-Glucose 1-phosphate <=> Diphosphate + UDP-glucose (R00289, EC 2.7.7.9). Catalysed by UTP--glucose-1-phosphate uridylyltransferase: galU (L1F31_03045), galU (L1F31_15070).

## GDP-Man biosynthesis, Fru-6P => GDP-Man (module M01000, complete in this genome)
1) D-Fructose 6-phosphate <=> D-Mannose 6-phosphate. D-Mannose 6-phosphate <=> D-Fructose 6-phosphate (R00772, EC 5.3.1.8). Catalysed by mannose-6-phosphate isomerase: manA (L1F31_07120).
2) D-Mannose 6-phosphate <=> D-Mannose 1-phosphate (R01818, EC 5.4.2.8). Catalysed by phosphomannomutase: manB (L1F31_07170), L1F31_13360.
3) D-Mannose 1-phosphate => GDP-mannose. GTP + D-Mannose 1-phosphate <=> Diphosphate + GDP-mannose (R00885, EC 2.7.7.13). Catalysed by mannose-1-phosphate guanylyltransferase: L1F31_13100.

## UDP-Gal biosynthesis, Gal => UDP-Gal (module M00554, complete in this genome)
1) alpha-D-Galactose => alpha-D-Galactose 1-phosphate. ATP + alpha-D-Galactose <=> ADP + alpha-D-Galactose 1-phosphate (R01092, EC 2.7.1.6). Catalysed by galactokinase: galK (L1F31_12375).
2) alpha-D-Galactose 1-phosphate => UDP-alpha-D-galactose. UDP-glucose + alpha-D-Galactose 1-phosphate <=> D-Glucose 1-phosphate + UDP-alpha-D-galactose (R00955, EC 2.7.7.12). Catalysed by UDPglucose--hexose-1-phosphate uridylyltransferase: galT (L1F31_12380).

## UDP-ManNAcA biosynthesis, UDP-GlcNAc => UDP-ManNAcA (module M01014, complete in this genome)
1) UDP-N-acetyl-alpha-D-glucosamine <=> UDP-N-acetyl-D-mannosamine (R00420, EC 5.1.3.14). Catalysed by UDP-N-acetylglucosamine 2-epimerase (non-hydrolysing): wecB (L1F31_03055).
2) UDP-N-acetyl-D-mannosamine => UDP-N-acetyl-D-mannosaminouronate. UDP-N-acetyl-D-mannosamine + 2 NAD+ + H2O <=> UDP-N-acetyl-D-mannosaminouronate + 2 NADH + 2 H+ (R03317, EC 1.1.1.336). Catalysed by UDP-N-acetyl-D-mannosaminuronic acid dehydrogenase: wecC (L1F31_03050).

## UDP-Galf biosynthesis, UDP-Glc => UDP-Galf (module M01004, complete in this genome)
1) UDP-glucose <=> UDP-alpha-D-galactose (R00291, EC 5.1.3.2). Catalysed by UDP-glucose 4-epimerase: galE (L1F31_14100).
2) UDP-alpha-D-galactose <=> UDP-alpha-D-galactofuranose (R00505, EC 5.4.99.9). Catalysed by UDP-galactopyranose mutase: glf (L1F31_03075).

## Further reactions
- N-Acetyl-D-mannosamine 6-phosphate => N-Acetylneuraminate 9-phosphate. N-Acetylneuraminate 9-phosphate + Orthophosphate <=> N-Acetyl-D-mannosamine 6-phosphate + Phosphoenolpyruvate + H2O (R04435, EC 2.5.1.56). Catalysed by N-acetylneuraminate synthase: L1F31_13975.
- 1,6-Anhydro-N-acetyl-beta-muramate => N-Acetylmuramic acid 6-phosphate. ATP + 1,6-Anhydro-N-acetyl-beta-muramate + H2O <=> ADP + N-Acetylmuramic acid 6-phosphate (R12755, EC 2.7.1.170). Catalysed by anhydro-N-acetylmuramic acid kinase: L1F31_15835.
- N-Acetyl-D-mannosamine => N-Acetylneuraminate. N-Acetylneuraminate + Orthophosphate <=> N-Acetyl-D-mannosamine + Phosphoenolpyruvate + H2O (R01804, EC 2.5.1.56). Catalysed by N-acetylneuraminate synthase: L1F31_13975.
- UDP-glucose => UDP-glucuronate. UDP-glucose + H2O + 2 NAD+ <=> UDP-glucuronate + 2 NADH + 2 H+ (R00286, EC 1.1.1.22). Catalysed by UDPglucose 6-dehydrogenase: L1F31_03060, L1F31_10445.
- alpha-D-Glucose 6-phosphate <=> D-Fructose 6-phosphate (R13199, EC 5.3.1.9). Catalysed by glucose-6-phosphate isomerase: L1F31_09875.
- UDP-L-arabinose <=> UDP-L-arabinofuranose (R09009, EC 5.4.99.9). Catalysed by UDP-galactopyranose mutase: glf.
- D-Fructose => D-Fructose 6-phosphate. ATP + D-Fructose <=> ADP + D-Fructose 6-phosphate (R00760, EC 2.7.1.4). Catalysed by fructokinase: L1F31_07575.

## Modules complete in this genome
- UDP-Glc biosynthesis, Glc => UDP-Glc (M00549)
- UDP-Gal biosynthesis, Gal => UDP-Gal (M00554)
- UDP-GlcNAc biosynthesis, prokaryotes, Fru-6P => UDP-GlcNAc (M00909)
- UDP-MurNAc biosynthesis, Fru-6P => UDP-MurNAc (M00995)
- UDP-ManNAcA biosynthesis, UDP-GlcNAc => UDP-ManNAcA (M01014)
- UDP-Galf biosynthesis, UDP-Glc => UDP-Galf (M01004)
- GDP-Man biosynthesis, Fru-6P => GDP-Man (M01000)
